# Nitrogen cycle - Streptomyces secundicynarae
KEGG pathway ssec01310
Organism: Streptomyces secundicynarae (Prokaryotes > Bacteria > Actinomycetota > Streptomyces)
Derived from the reference map by orthology, which does not show that the pathway is active here.
Only part of this genome's gene assignments is listed here.
Class: Pathway map

Dissimilatory nitrate reduction, nitrate => ammonia (module M00530, complete in this genome)
1) Nitrate => Nitrite. Nitrite + Acceptor + H2O <=> Nitrate + Reduced acceptor (R00798, EC 1.7.99.-). Catalysed by assimilatory nitrate reductase electron transfer subunit: ABZO29_29575; nitrate reductase / nitrite oxidoreductase, beta subunit: narH (ABZO29_10990), narH (ABZO29_11050); nitrate reductase gamma subunit: narI (ABZO29_10980), narI (ABZO29_11060). Alternatively: Nitrate + Hydroquinone <=> Nitrite + Quinone + H2O (R09497, EC 1.7.5.1). Catalysed by nitrate reductase / nitrite oxidoreductase, beta subunit: narH; nitrate reductase gamma subunit: narI.
2) Nitrite => Ammonia. Reaction R00787 or R05712.

Modules complete in this genome
  Dissimilatory nitrate reduction, nitrate => ammonia (M00530)
